One subsystem of Lactobacillus ruminis DPC 6832 (Tjmoutinho/Lactobacillus), a genome-scale metabolic model of Ligilactobacillus ruminis DPC 6832: 3 reactions and 1 gene.
The model file names no subsystems; reactions are grouped by the subsystem or pathway that their identifiers have in BiGG, VMH, KEGG or MetaCyc, so a group may be only a fragment of its pathway.

1. rxn07875, EC 1.2.1.-, 1.2.1.86
   H2O + NAD + Geranial <-> NADH + 2 H+ + Geranic acid  (cytosol)
   Genes: 1402208_._3_._peg_._1457

2. rxn07876, EC 1.2.1.-
   H2O + NAD + (R)-(+)-Citronellal <-> NADH + 2 H+ + Citronellate  (cytosol)
   Genes: 1402208_._3_._peg_._1457

3. rxn07885, EC 1.2.1.-
   H2O + NAD + (S)-(-)-Citronellal <-> NADH + 2 H+ + Citronellate  (cytosol)
   Genes: 1402208_._3_._peg_._1457

Subsystem: Geraniol degradation